One subsystem of iAZ900 (updated from PMID: 21190580 with breaking some cycles) (auz107/DS_Lab), a genome-scale metabolic model of Saccharomyces cerevisiae S288C: 3 reactions and 3 genes.

1. carnitine O aceyltransferase mitochondrial, EC 2.3.1.7
   O Acetylcarnitine + CoA <-> Acetyl CoA + L Carnitine  (mitochondria)
   Genes: CAT2

2. carnitine O acetyltransferase reverse direction peroxisomal, EC 2.3.1.7
   Acetyl CoA + L Carnitine <-> O Acetylcarnitine + CoA  (peroxisome)
   Genes: CAT2

3. carnitine O acetyltransferase, EC 2.3.1.7
   Acetyl CoA + L Carnitine <-> O Acetylcarnitine + CoA  (cytosol)
   Genes: YAT1 or YAT2

Genes: CAT2, YAT1, YAT2

Subsystem: Fatty Acid Metabolism